# Biosynthesis of amino acids - Leptospira milleri
KEGG pathway lmil01230
Organism: Leptospira milleri (Prokaryotes > Bacteria > Spirochaetota > Leptospira)
The steps and any description are KEGG's general ones. This genome's genes are matched to them by orthology.
Only part of this genome's gene assignments is listed here.
Class: Pathway map

[Valine/isoleucine biosynthesis, pyruvate => valine / 2-oxobutanoate => isoleucine (module M00019, complete in this genome)]
(1) Pyruvate => (S)-2-Acetolactate. (S)-2-Acetolactate + CO2 <=> 2 Pyruvate (R00226, EC 2.2.1.6). Catalysed by acetolactate synthase I/III small subunit: ilvN (AB3N58_11000).
(2) (S)-2-Acetolactate <=> 3-Hydroxy-3-methyl-2-oxobutanoic acid (R05071, EC 1.1.1.86). Catalysed by ketol-acid reductoisomerase: ilvC (AB3N58_03185).
(3) 3-Hydroxy-3-methyl-2-oxobutanoic acid => (R)-2,3-Dihydroxy-3-methylbutanoate. (R)-2,3-Dihydroxy-3-methylbutanoate + NADP+ <=> 3-Hydroxy-3-methyl-2-oxobutanoic acid + NADPH + H+ (R04440, EC 1.1.1.86). Catalysed by ketol-acid reductoisomerase: ilvC.
Alternative to steps 2-3: (S)-2-Acetolactate => (R)-2,3-Dihydroxy-3-methylbutanoate. (R)-2,3-Dihydroxy-3-methylbutanoate + NADP+ <=> (S)-2-Acetolactate + NADPH + H+ (R04439, EC 1.1.1.86). Catalysed by ketol-acid reductoisomerase: ilvC.
(4) (R)-2,3-Dihydroxy-3-methylbutanoate => 3-Methyl-2-oxobutanoic acid. (R)-2,3-Dihydroxy-3-methylbutanoate <=> 3-Methyl-2-oxobutanoic acid + H2O (R04441, EC 4.2.1.9). Catalysed by dihydroxy-acid dehydratase: ilvD (AB3N58_15530).
(5) 3-Methyl-2-oxobutanoic acid <=> L-Valine. Reaction R01214.
(6) New starting compound: 2-Oxobutanoate => (S)-2-Aceto-2-hydroxybutanoate. Pyruvate + 2-Oxobutanoate <=> (S)-2-Aceto-2-hydroxybutanoate + CO2 (R08648, EC 2.2.1.6). Catalysed by acetolactate synthase I/III small subunit: ilvN.
(7) (S)-2-Aceto-2-hydroxybutanoate <=> (R)-3-Hydroxy-3-methyl-2-oxopentanoate (R05069, EC 1.1.1.86). Catalysed by ketol-acid reductoisomerase: ilvC.
(8) (R)-3-Hydroxy-3-methyl-2-oxopentanoate => (R)-2,3-Dihydroxy-3-methylpentanoate. (R)-2,3-Dihydroxy-3-methylpentanoate + NADP+ <=> (R)-3-Hydroxy-3-methyl-2-oxopentanoate + NADPH + H+ (R05068, EC 1.1.1.86). Catalysed by ketol-acid reductoisomerase: ilvC.
(9) (R)-2,3-Dihydroxy-3-methylpentanoate => (S)-3-Methyl-2-oxopentanoic acid. (R)-2,3-Dihydroxy-3-methylpentanoate <=> (S)-3-Methyl-2-oxopentanoic acid + H2O (R05070, EC 4.2.1.9). Catalysed by dihydroxy-acid dehydratase: ilvD.
(10) (S)-3-Methyl-2-oxopentanoic acid <=> L-Isoleucine. Reaction R02199.

[Lysine biosynthesis, DAP aminotransferase pathway, aspartate => lysine (module M00527, complete in this genome)]
(1) L-Aspartate => 4-Phospho-L-aspartate. ATP + L-Aspartate <=> ADP + 4-Phospho-L-aspartate (R00480, EC 2.7.2.4). Catalysed by aspartate kinase: AB3N58_00840.
(2) 4-Phospho-L-aspartate => L-Aspartate 4-semialdehyde. L-Aspartate 4-semialdehyde + Orthophosphate + NADP+ <=> 4-Phospho-L-aspartate + NADPH + H+ (R02291, EC 1.2.1.11). Catalysed by aspartate-semialdehyde dehydrogenase: asd (AB3N58_17385).
(3) L-Aspartate 4-semialdehyde => (2S,4S)-4-Hydroxy-2,3,4,5-tetrahydrodipicolinate. L-Aspartate 4-semialdehyde + Pyruvate <=> (2S,4S)-4-Hydroxy-2,3,4,5-tetrahydrodipicolinate + H2O (R10147, EC 4.3.3.7). Catalysed by 4-hydroxy-tetrahydrodipicolinate synthase: dapA (AB3N58_03305).
(4) (2S,4S)-4-Hydroxy-2,3,4,5-tetrahydrodipicolinate => 2,3,4,5-Tetrahydrodipicolinate. 2,3,4,5-Tetrahydrodipicolinate + NAD+ + H2O <=> (2S,4S)-4-Hydroxy-2,3,4,5-tetrahydrodipicolinate + NADH + H+ (R04198, EC 1.17.1.8). Catalysed by 4-hydroxy-tetrahydrodipicolinate reductase: dapB (AB3N58_03310). Alternatively: 2,3,4,5-Tetrahydrodipicolinate + NADP+ + H2O <=> (2S,4S)-4-Hydroxy-2,3,4,5-tetrahydrodipicolinate + NADPH + H+ (R04199, EC 1.17.1.8). Catalysed by 4-hydroxy-tetrahydrodipicolinate reductase: dapB.
(5) 2,3,4,5-Tetrahydrodipicolinate => LL-2,6-Diaminoheptanedioate. Reaction R07613.
(6) LL-2,6-Diaminoheptanedioate <=> meso-2,6-Diaminoheptanedioate (R02735, EC 5.1.1.7). Catalysed by diaminopimelate epimerase: dapF (AB3N58_02625).
(7) meso-2,6-Diaminoheptanedioate => L-Lysine. Reaction R00451.

[Glycolysis, core module involving three-carbon compounds (module M00002, complete in this genome)]
(1) Glycerone phosphate <=> D-Glyceraldehyde 3-phosphate. D-Glyceraldehyde 3-phosphate <=> Glycerone phosphate (R01015, EC 5.3.1.1). Catalysed by triosephosphate isomerase (TIM): tpiA (AB3N58_09615).
(2) D-Glyceraldehyde 3-phosphate <=> 3-Phospho-D-glyceroyl phosphate. D-Glyceraldehyde 3-phosphate + Orthophosphate + NAD+ <=> 3-Phospho-D-glyceroyl phosphate + NADH + H+ (R01061, EC 1.2.1.12). Catalysed by glyceraldehyde 3-phosphate dehydrogenase (phosphorylating): gap (AB3N58_09605).
(3) 3-Phospho-D-glyceroyl phosphate <=> 3-Phospho-D-glycerate. ATP + 3-Phospho-D-glycerate <=> ADP + 3-Phospho-D-glyceroyl phosphate (R01512, EC 2.7.2.3). Catalysed by phosphoglycerate kinase: pgk (AB3N58_09610).
(4) 3-Phospho-D-glycerate <=> 2-Phospho-D-glycerate. 2-Phospho-D-glycerate <=> 3-Phospho-D-glycerate (R01518, EC 5.4.2.12). Catalysed by 2,3-bisphosphoglycerate-independent phosphoglycerate mutase: gpmI (AB3N58_02185).
(5) 2-Phospho-D-glycerate <=> Phosphoenolpyruvate. 2-Phospho-D-glycerate <=> Phosphoenolpyruvate + H2O (R00658, EC 4.2.1.11). Catalysed by enolase 1/2/3: eno (AB3N58_07865).
(6) Phosphoenolpyruvate => Pyruvate. ATP + Pyruvate <=> ADP + Phosphoenolpyruvate (R00200, EC 2.7.1.40). Catalysed by pyruvate kinase: pyk (AB3N58_03410), pyk (AB3N58_17375).

[Pentose phosphate pathway, non-oxidative phase, fructose-6P => ribose-5P (module M00007, complete in this genome)]
(1) D-Fructose 6-phosphate + D-Glyceraldehyde 3-phosphate <=> D-Erythrose 4-phosphate + D-Xylulose 5-phosphate (R01067, EC 2.2.1.1). Catalysed by transketolase: AB3N58_02875.
(2) D-Erythrose 4-phosphate + D-Fructose 6-phosphate <=> Sedoheptulose 7-phosphate + D-Glyceraldehyde 3-phosphate. Sedoheptulose 7-phosphate + D-Glyceraldehyde 3-phosphate <=> D-Erythrose 4-phosphate + D-Fructose 6-phosphate (R08575, EC 2.2.1.2). Catalysed by transaldolase: fsa (AB3N58_06585).
(3) Sedoheptulose 7-phosphate + D-Glyceraldehyde 3-phosphate <=> D-Ribose 5-phosphate + D-Xylulose 5-phosphate (R01641, EC 2.2.1.1). Catalysed by transketolase: AB3N58_02875.
(4) D-Xylulose 5-phosphate <=> D-Ribulose 5-phosphate. D-Ribulose 5-phosphate <=> D-Xylulose 5-phosphate (R01529, EC 5.1.3.1). Catalysed by ribulose-phosphate 3-epimerase: rpe (AB3N58_07665).
(5) D-Ribulose 5-phosphate <=> D-Ribose 5-phosphate. D-Ribose 5-phosphate <=> D-Ribulose 5-phosphate (R01056, EC 5.3.1.6). Catalysed by ribose 5-phosphate isomerase B: rpiB (AB3N58_11040).

[Serine biosynthesis, glycerate-3P => serine (module M00020, complete in this genome)]
(1) 3-Phospho-D-glycerate <=> 3-Phosphonooxypyruvate. 3-Phospho-D-glycerate + NAD+ <=> 3-Phosphonooxypyruvate + NADH + H+ (R01513, EC 1.1.1.95). Catalysed by D-3-phosphoglycerate dehydrogenase / 2-oxoglutarate reductase: AB3N58_09335.
(2) 3-Phosphonooxypyruvate <=> O-Phospho-L-serine. O-Phospho-L-serine + 2-Oxoglutarate <=> 3-Phosphonooxypyruvate + L-Glutamate (R04173, EC 2.6.1.52). Catalysed by phosphoserine aminotransferase: serC (AB3N58_11030).
(3) O-Phospho-L-serine => L-Serine. O-Phospho-L-serine + H2O <=> L-Serine + Orthophosphate (R00582, EC 3.1.3.3). Catalysed by phosphoserine phosphatase: serB (AB3N58_03730).

[Tryptophan biosynthesis, chorismate => tryptophan (module M00023, complete in this genome)]
(1) Chorismate => Anthranilate. Chorismate + Ammonia <=> Anthranilate + Pyruvate + H2O (R00985, EC 4.1.3.27). Catalysed by anthranilate synthase component I: AB3N58_00140. Alternatively: Chorismate + L-Glutamine <=> Anthranilate + Pyruvate + L-Glutamate (R00986, EC 4.1.3.27). Catalysed by anthranilate synthase component I: AB3N58_00140.
(2) Anthranilate => N-(5-Phospho-D-ribosyl)anthranilate. Reaction R01073.
(3) N-(5-Phospho-D-ribosyl)anthranilate => 1-(2-Carboxyphenylamino)-1-deoxy-D-ribulose 5-phosphate. Reaction R03509.
(4) 1-(2-Carboxyphenylamino)-1-deoxy-D-ribulose 5-phosphate => Indoleglycerol phosphate. Reaction R03508.
(5) Indoleglycerol phosphate => L-Tryptophan. L-Serine + Indoleglycerol phosphate <=> L-Tryptophan + D-Glyceraldehyde 3-phosphate + H2O (R02722, EC 4.2.1.20). Catalysed by tryptophan synthase alpha chain: trpA (AB3N58_12165).

[Isoleucine biosynthesis, pyruvate => 2-oxobutanoate (module M00535, complete in this genome)]
(1) Pyruvate => (R)-2-Methylmalate. Reaction R07399.
(2) (R)-2-Methylmalate => 2-Methylmaleate. (R)-2-Methylmalate <=> 2-Methylmaleate + H2O (R03896, EC 4.2.1.35). Catalysed by 3-isopropylmalate/(R)-2-methylmalate dehydratase large subunit: leuC (AB3N58_07495); 3-isopropylmalate/(R)-2-methylmalate dehydratase small subunit: leuD (AB3N58_07500).
(3) 2-Methylmaleate => D-erythro-3-Methylmalate. 2-Methylmaleate + H2O <=> D-erythro-3-Methylmalate (R03898, EC 4.2.1.35). Catalysed by 3-isopropylmalate/(R)-2-methylmalate dehydratase large subunit: leuC; 3-isopropylmalate/(R)-2-methylmalate dehydratase small subunit: leuD.
(4) D-erythro-3-Methylmalate => 2-Oxobutanoate. 2-Oxobutanoate + CO2 + NADH + H+ <=> D-erythro-3-Methylmalate + NAD+ (R00994, EC 1.1.1.85). Catalysed by 3-isopropylmalate dehydrogenase: leuB (AB3N58_10805).

[Cysteine biosynthesis, serine => cysteine (module M00021, complete in this genome)]
(1) L-Serine => O-Acetyl-L-serine. L-Serine + Acetyl-CoA <=> O-Acetyl-L-serine + CoA (R00586, EC 2.3.1.30). Catalysed by serine O-acetyltransferase: cysE (AB3N58_00165).
(2) O-Acetyl-L-serine + Hydrogen sulfide => L-Cysteine. O-Acetyl-L-serine + Hydrogen sulfide <=> L-Cysteine + Acetate (R00897, EC 2.5.1.47). Catalysed by cysteine synthase: AB3N58_07510.

[Proline biosynthesis, glutamate => proline (module M00015, complete in this genome)]
(1) L-Glutamate => L-Glutamyl 5-phosphate. ATP + L-Glutamate <=> ADP + L-Glutamyl 5-phosphate (R00239, EC 2.7.2.11). Catalysed by glutamate 5-kinase: proB (AB3N58_08220).
(2) L-Glutamyl 5-phosphate => L-Glutamate 5-semialdehyde. Reaction R03313.
(3) L-Glutamate 5-semialdehyde => (S)-1-Pyrroline-5-carboxylate. L-Glutamate 5-semialdehyde <=> (S)-1-Pyrroline-5-carboxylate + H2O (R03314). Non-enzymatic.
(4) (S)-1-Pyrroline-5-carboxylate => L-Proline. L-Proline + NADP+ <=> (S)-1-Pyrroline-5-carboxylate + NADPH + H+ (R01251, EC 1.5.1.2). Catalysed by pyrroline-5-carboxylate reductase: proC (AB3N58_05960).

[Histidine biosynthesis, PRPP => histidine (module M00026, partly present)]
(1) 5-Phospho-alpha-D-ribose 1-diphosphate => 1-(5-Phospho-D-ribosyl)-ATP. 1-(5-Phospho-D-ribosyl)-ATP + Diphosphate <=> ATP + 5-Phospho-alpha-D-ribose 1-diphosphate (R01071, EC 2.4.2.17). Catalysed by ATP phosphoribosyltransferase: hisG (AB3N58_12100).
(2) 1-(5-Phospho-D-ribosyl)-ATP => Phosphoribosyl-AMP. 1-(5-Phospho-D-ribosyl)-ATP + H2O <=> Phosphoribosyl-AMP + Diphosphate (R04035, EC 3.6.1.31). Catalysed by phosphoribosyl-ATP pyrophosphohydrolase: hisE (AB3N58_04205).
(3) Phosphoribosyl-AMP => 5-(5-Phospho-D-ribosylaminoformimino)-1-(5-phosphoribosyl)-imidazole-4-carboxamide. Reaction R04037.
(4) 5-(5-Phospho-D-ribosylaminoformimino)-1-(5-phosphoribosyl)-imidazole-4-carboxamide <=> N-(5'-Phospho-D-1'-ribulosylformimino)-5-amino-1-(5''-phospho-D-ribosyl)-4-imidazolecarboxamide (R04640, EC 5.3.1.16). Catalysed by phosphoribosylformimino-5-aminoimidazole carboxamide ribotide isomerase: hisA (AB3N58_03940).
(5) N-(5'-Phospho-D-1'-ribulosylformimino)-5-amino-1-(5''-phospho-D-ribosyl)-4-imidazolecarboxamide => D-erythro-1-(Imidazol-4-yl)glycerol 3-phosphate. N-(5'-Phospho-D-1'-ribulosylformimino)-5-amino-1-(5''-phospho-D-ribosyl)-4-imidazolecarboxamide + L-Glutamine <=> D-erythro-1-(Imidazol-4-yl)glycerol 3-phosphate + 1-(5'-Phosphoribosyl)-5-amino-4-imidazolecarboxamide + L-Glutamate (R04558, EC 4.3.2.10). Catalysed by imidazole glycerol-phosphate synthase subunit HisF: hisF (AB3N58_07980); imidazole glycerol-phosphate synthase subunit HisH: hisH (AB3N58_03935).
(6) D-erythro-1-(Imidazol-4-yl)glycerol 3-phosphate => 3-(Imidazol-4-yl)-2-oxopropyl phosphate. D-erythro-1-(Imidazol-4-yl)glycerol 3-phosphate <=> 3-(Imidazol-4-yl)-2-oxopropyl phosphate + H2O (R03457, EC 4.2.1.19). Catalysed by imidazoleglycerol-phosphate dehydratase: hisB (AB3N58_03930).
(7) 3-(Imidazol-4-yl)-2-oxopropyl phosphate => L-Histidinol phosphate. L-Histidinol phosphate + 2-Oxoglutarate <=> 3-(Imidazol-4-yl)-2-oxopropyl phosphate + L-Glutamate (R03243, EC 2.6.1.9). Catalysed by histidinol-phosphate aminotransferase: hisC (AB3N58_08560).
(8) L-Histidinol phosphate => L-Histidinol. Reaction R03013.
(9) L-Histidinol => L-Histidinal. L-Histidinol + NAD+ <=> L-Histidinal + NADH + H+ (R03012, EC 1.1.1.23). Catalysed by histidinol dehydrogenase: hisD (AB3N58_08455).
(10) L-Histidinal => L-Histidine. L-Histidinal + H2O + NAD+ <=> L-Histidine + NADH + H+ (R01163, EC 1.1.1.23). Catalysed by histidinol dehydrogenase: hisD.

[Methionine biosynthesis, aspartate => homoserine => methionine (module M00017, partly present)]
(1) L-Aspartate => 4-Phospho-L-aspartate. Reaction R00480 (AB3N58_00840), as in step 1 of module M00527.
(2) 4-Phospho-L-aspartate => L-Aspartate 4-semialdehyde. Reaction R02291 (asd), as in step 2 of module M00527.
(3) L-Aspartate 4-semialdehyde => L-Homoserine. Reaction R01773 or R01775.
(4) L-Homoserine => O-Succinyl-L-homoserine. Succinyl-CoA + L-Homoserine <=> CoA + O-Succinyl-L-homoserine (R01777, EC 2.3.1.46). Catalysed by homoserine O-acetyltransferase/O-succinyltransferase: AB3N58_07315.
(5) O-Succinyl-L-homoserine => L-Cystathionine. Reaction R03260.
(6) From the product of step 3: L-Homoserine => O-Phospho-L-homoserine. ATP + L-Homoserine <=> ADP + O-Phospho-L-homoserine (R01771, EC 2.7.1.39). Catalysed by homoserine kinase: thrB (AB3N58_05165).
(7) O-Phospho-L-homoserine => L-Cystathionine. Reaction R13363.
(8) L-Cystathionine => L-Homocysteine. Reaction R01286.
(9) L-Homocysteine => L-Methionine. 5-Methyltetrahydrofolate + L-Homocysteine <=> Tetrahydrofolate + L-Methionine (R00946, EC 2.1.1.13). Catalysed by 5-methyltetrahydrofolate--homocysteine methyltransferase: metH (AB3N58_17000).

[Further reactions]
N-Acetyl-L-glutamate 5-phosphate => N-Acetyl-L-glutamate 5-semialdehyde. N-Acetyl-L-glutamate 5-semialdehyde + Orthophosphate + NADP+ <=> N-Acetyl-L-glutamate 5-phosphate + NADPH + H+ (R03443, EC 1.2.1.38). Catalysed by N-acetyl-gamma-glutamyl-phosphate reductase: argC (AB3N58_06670).
N-(L-Arginino)succinate => L-Arginine + Fumarate. N-(L-Arginino)succinate <=> Fumarate + L-Arginine (R01086, EC 4.3.2.1). Catalysed by argininosuccinate lyase: argH (AB3N58_07385).
Shikimate 3-phosphate => 5-O-(1-Carboxyvinyl)-3-phosphoshikimate. Phosphoenolpyruvate + Shikimate 3-phosphate <=> Orthophosphate + 5-O-(1-Carboxyvinyl)-3-phosphoshikimate (R03460, EC 2.5.1.19). Catalysed by 3-phosphoshikimate 1-carboxyvinyltransferase: aroA (AB3N58_12125).
5-O-(1-Carboxyvinyl)-3-phosphoshikimate => Chorismate. 5-O-(1-Carboxyvinyl)-3-phosphoshikimate <=> Chorismate + Orthophosphate (R01714, EC 4.2.3.5). Catalysed by chorismate synthase: aroC (AB3N58_15755).
L-Threonine => 2-Oxobutanoate. L-Threonine <=> 2-Oxobutanoate + Ammonia (R00996, EC 4.3.1.19). Catalysed by threonine dehydratase: ilvA (AB3N58_07295).
L-Methionine => S-Adenosyl-L-methionine. Orthophosphate + Diphosphate + S-Adenosyl-L-methionine <=> ATP + L-Methionine + H2O (R00177, EC 2.5.1.6). Catalysed by S-adenosylmethionine synthetase: metK (AB3N58_13690).
O-Phospho-L-homoserine => L-Threonine. O-Phospho-L-homoserine + H2O <=> L-Threonine + Orthophosphate (R01466, EC 4.2.3.1). Catalysed by threonine synthase: thrC (AB3N58_01180).
Chorismate <=> Prephenate (R01715, EC 5.4.99.5). Catalysed by chorismate mutase / prephenate dehydratase: pheA (AB3N58_11135).
Prephenate => Phenylpyruvate. Prephenate <=> Phenylpyruvate + H2O + CO2 (R01373, EC 4.2.1.51). Catalysed by chorismate mutase / prephenate dehydratase: pheA.
Phenylpyruvate => L-Phenylalanine. L-Phenylalanine + 2-Oxoglutarate <=> Phenylpyruvate + L-Glutamate (R00694, EC 2.6.1.9). Catalysed by histidinol-phosphate aminotransferase: hisC.
3-(4-Hydroxyphenyl)pyruvate => L-Tyrosine. L-Tyrosine + 2-Oxoglutarate <=> 3-(4-Hydroxyphenyl)pyruvate + L-Glutamate (R00734, EC 2.6.1.9). Catalysed by histidinol-phosphate aminotransferase: hisC.
Oxaloacetate + Acetyl-CoA => Citrate. Citrate + CoA <=> Acetyl-CoA + H2O + Oxaloacetate (R00351, EC 2.3.3.1). Catalysed by citrate synthase: AB3N58_12570.
L-Arogenate => L-Phenylalanine. L-Arogenate <=> L-Phenylalanine + H2O + CO2 (R00691, EC 4.2.1.51). Catalysed by chorismate mutase / prephenate dehydratase: pheA.
alpha-Isopropylmalate => (2R,3S)-3-Isopropylmalate. (2R,3S)-3-Isopropylmalate <=> alpha-Isopropylmalate (R10170, EC 4.2.1.33). Catalysed by 3-isopropylmalate/(R)-2-methylmalate dehydratase large subunit: leuC; 3-isopropylmalate/(R)-2-methylmalate dehydratase small subunit: leuD.
(2R,3S)-3-Isopropylmalate => 4-Methyl-2-oxopentanoate. (2R,3S)-3-Isopropylmalate + NAD+ <=> 4-Methyl-2-oxopentanoate + CO2 + NADH + H+ (R10052, EC 1.1.1.85). Catalysed by 3-isopropylmalate dehydrogenase: leuB.
L-Glutamate => L-Glutamine. ATP + L-Glutamate + Ammonia <=> ADP + Orthophosphate + L-Glutamine (R00253, EC 6.3.1.2). Catalysed by glutamine synthetase: glnA (AB3N58_06375).
L-Glutamine => L-Glutamate. 2 L-Glutamate + NADP+ <=> L-Glutamine + 2-Oxoglutarate + NADPH + H+ (R00114, EC 1.4.1.13). Catalysed by glutamate synthase (NADPH) large chain: gltB (AB3N58_16455).
Glycine <=> L-Serine. 5,10-Methylenetetrahydrofolate + Glycine + H2O <=> Tetrahydrofolate + L-Serine (R00945, EC 2.1.2.1). Catalysed by glycine hydroxymethyltransferase: glyA (AB3N58_04545).
L-Serine => Pyruvate. L-Serine <=> Pyruvate + Ammonia (R00220, EC 4.3.1.19). Catalysed by threonine dehydratase: ilvA.
(S)-1-Pyrroline-5-carboxylate => L-Proline. L-Proline + NAD+ <=> (S)-1-Pyrroline-5-carboxylate + NADH + H+ (R01248, EC 1.5.1.2). Catalysed by pyrroline-5-carboxylate reductase: proC.
O-Phospho-L-serine => L-Cysteine. O-Phospho-L-serine + Hydrogen sulfide <=> L-Cysteine + Orthophosphate (R07274, EC 2.5.1.47). Catalysed by cysteine synthase: AB3N58_07510.
L-Histidinol => L-Histidine. L-Histidinol + 2 NAD+ + H2O <=> L-Histidine + 2 NADH + 2 H+ (R01158, EC 1.1.1.23). Catalysed by histidinol dehydrogenase: hisD.

[Modules complete in this genome]
Lysine biosynthesis, DAP aminotransferase pathway, aspartate => lysine (M00527)
Valine/isoleucine biosynthesis, pyruvate => valine / 2-oxobutanoate => isoleucine (M00019)
Serine biosynthesis, glycerate-3P => serine (M00020)
Cysteine biosynthesis, serine => cysteine (M00021)
Tryptophan biosynthesis, chorismate => tryptophan (M00023)
Ornithine biosynthesis, glutamate => ornithine (M00028)
Citrate cycle, first carbon oxidation, oxaloacetate => 2-oxoglutarate (M00010)
Glycolysis, core module involving three-carbon compounds (M00002)
Pentose phosphate pathway, non-oxidative phase, fructose-6P => ribose-5P (M00007)
Proline biosynthesis, glutamate => proline (M00015)
Isoleucine biosynthesis, pyruvate => 2-oxobutanoate (M00535)
Isoleucine biosynthesis, threonine => 2-oxobutanoate => isoleucine (M00570)
Leucine biosynthesis, 2-oxoisovalerate => 2-oxoisocaproate (M00432)
